Metabolism of xenobiotics by cytochrome P450 in an organism or community that the file does not name
Subsystem of KEGGModel (opencobra/cobratoolbox), a genome-scale metabolic model of an organism or community that the file does not name. It holds 83 reactions.
The model file names no subsystems; reactions are grouped by the subsystem or pathway that their identifiers have in BiGG, VMH, KEGG or MetaCyc, so a group may be only a fragment of its pathway.

reaction | equation | compartment | EC | gene rule | PMID
R07000: Naphthalene, NADPH:oxygen oxidoreductase (RH-hydroxylating or | O2 + H+ + NADPH + Naphthalene <=> H2O + NADP+ + (1R,2S)-Naphthalene epoxide | cytosol | - | - | -
R07002: RX:glutathione R-transferase | Reduced glutathione + (1R,2S)-Naphthalene epoxide <=> (1R)-Hydroxy-(2R)-glutathionyl-1,2-dihydronaphthalene | cytosol | - | - | -
R07005: rxn04812 | (1R)-Hydroxy-(2R)-glutathionyl-1,2-dihydronaphthalene <=> (1R)-Hydroxy-(2R)-N-acetyl-L-cysteinyl-1,2-dihydronaphthalene | cytosol | - | - | -
R07009: rxn04816 | (1R,2S)-Naphthalene epoxide <=> 1-Naphthol | cytosol | - | - | -
R07010: rxn04817 | (1S,2R)-Naphthalene epoxide <=> 1-Naphthol | cytosol | - | - | -
R07018: rxn04825 | 1-Naphthol <=> Naphthalene-1,4-diol | cytosol | - | - | -
R07019: rxn04826 | Naphthalene-1,4-diol <=> 1,4-Naphthoquinone | cytosol | - | - | -
R07011: rxn04818 | (1R,2S)-Naphthalene epoxide <=> 2-Naphthol | cytosol | - | - | -
R07012: rxn04819 | (1S,2R)-Naphthalene epoxide <=> 2-Naphthol | cytosol | - | - | -
R07020: beta-Naphthol, NADPH:oxygen oxidoreductase (RH-hydroxylating or | O2 + H+ + NADPH + 2-Naphthol <=> H2O + NADP+ + 1,2-Naphthalenediol | cytosol | - | - | -
R07015: 1,2-Dihydronaphthalene-1,2-diol dehydrogenase | NADP+ + 1,2-Dihydronaphthalene-1,2-diol <=> H+ + NADPH + 1,2-Naphthalenediol | cytosol | - | - | -
R07017: rxn04824 | 1,2-Naphthalenediol <=> 1,2-Naphthoquinone | cytosol | - | - | -
R07013: (1R,2S)-naphthalene 1,2-oxide hydrolase | H2O + (1R,2S)-Naphthalene epoxide <=> 1,2-Dihydronaphthalene-1,2-diol | cytosol | - | - | -
R07014: (1S,2R)-naphthalene 1,2-oxide hydrolase | H2O + (1S,2R)-Naphthalene epoxide <=> 1,2-Dihydronaphthalene-1,2-diol | cytosol | - | - | -
R07016: 1,2-Dihydronaphthalene-1,2-diol, NADPH:oxygen oxidoreductase | O2 + H+ + NADPH + 1,2-Dihydronaphthalene-1,2-diol <=> H2O + NADP+ + 1,2-Dihydroxy-3,4-epoxy-1,2,3,4-tetrahydronaphthalene | cytosol | - | - | -
R07001: Naphthalene, NADPH:oxygen oxidoreductase (RH-hydroxylating or | O2 + H+ + NADPH + Naphthalene <=> H2O + NADP+ + (1S,2R)-Naphthalene epoxide | cytosol | - | - | -
R07003: RX:glutathione R-transferase | Reduced glutathione + (1S,2R)-Naphthalene epoxide <=> (1R)-Glutathionyl-(2R)-hydroxy-1,2-dihydronaphthalene | cytosol | - | - | -
R07006: rxn04813 | (1R)-Glutathionyl-(2R)-hydroxy-1,2-dihydronaphthalene <=> (1R)-N-Acetyl-L-cysteinyl-(2R)-hydroxy-1,2-dihydronaphthalene | cytosol | - | - | -
R07007: rxn04814 | (1R)-Glutathionyl-(2R)-hydroxy-1,2-dihydronaphthalene <=> (1R,2R)-3-[(1,2-Dihydro-2-hydroxy-1-naphthalenyl)thio]-2- oxopropanoic acid | cytosol | - | - | -
R07004: RX:glutathione R-transferase | Reduced glutathione + (1S,2R)-Naphthalene epoxide <=> (1S)-Hydroxy-(2S)-glutathionyl-1,2-dihydronaphthalene | cytosol | - | - | -
R07008: rxn04815 | (1S)-Hydroxy-(2S)-glutathionyl-1,2-dihydronaphthalene <=> (1S)-Hydroxy-(2S)-N-acetyl-L-cysteinyl-1,2-dihydronaphthalene | cytosol | - | - | -
R07021: 1-Nitronaphthalene, NADPH:oxygen oxidoreductase (RH-hydroxylating or | O2 + H+ + NADPH + 1-Nitronaphthalene <=> H2O + NADP+ + 1-Nitronaphthalene-7,8-oxide | cytosol | - | - | -
R07023: 1-Nitronaphthalene-7,8-oxide:glutathione R-transferase | Reduced glutathione + 1-Nitronaphthalene-7,8-oxide <=> 1-Nitro-7-hydroxy-8-glutathionyl-7,8-dihydronaphthalene | cytosol | - | - | -
R07024: 1-Nitronaphthalene-7,8-oxide:glutathione R-transferase | Reduced glutathione + 1-Nitronaphthalene-7,8-oxide <=> 1-Nitro-7-glutathionyl-8-hydroxy-7,8-dihydronaphthalene | cytosol | - | - | -
R07022: 1-Nitronaphthalene, NADPH:oxygen oxidoreductase (RH-hydroxylating or | O2 + H+ + NADPH + 1-Nitronaphthalene <=> H2O + NADP+ + 1-Nitronaphthalene-5,6-oxide | cytosol | - | - | -
R07025: 1-Nitronaphthalene-5,6-oxide:glutathione R-transferase | Reduced glutathione + 1-Nitronaphthalene-5,6-oxide <=> 1-Nitro-5-hydroxy-6-glutathionyl-5,6-dihydronaphthalene | cytosol | - | - | -
R07026: 1-Nitronaphthalene-5,6-oxide:glutathione R-transferase | Reduced glutathione + 1-Nitronaphthalene-5,6-oxide <=> 1-Nitro-5-glutathionyl-6-hydroxy-5,6-dihydronaphthalene | cytosol | - | - | -
R07027: 1-nitronaphthalene-5,6-oxide hydrolase | H2O + 1-Nitronaphthalene-5,6-oxide <=> 1,2-Dihydro-5-nitro-1,2-naphthalenediol | cytosol | - | - | -
R07028: rxn04835 | 1-Nitronaphthalene <=> 1-Nitrosonaphthalene | cytosol | - | - | -
R07029: rxn04836 | 1-Nitrosonaphthalene <=> 1-Naphthylhydroxylamine | cytosol | - | - | -
R07030: rxn04837 | 1-Naphthylhydroxylamine <=> 1-Naphthylamine | cytosol | - | - | -
R07066: Bromobenzene, NADPH:oxygen oxidoreductase (RH-hydroxylating or | O2 + H+ + NADPH + Bromobenzene <=> H2O + NADP+ + Bromobenzene-3,4-oxide | cytosol | - | - | -
R07069: Bromobenzene-3,4-oxide:glutathione R-transferase | Reduced glutathione + Bromobenzene-3,4-oxide <=> 3,4-Dihydro-3-hydroxy-4-S-glutathionyl bromobenzene | cytosol | - | - | -
R07071: bromobenzene-3,4-oxide hydrolase | H2O + Bromobenzene-3,4-oxide <=> Bromobenzene-3,4-dihydrodiol | cytosol | - | - | -
R07078: rxn04881 | Bromobenzene-3,4-dihydrodiol <=> 4-Bromocatechol | cytosol | - | - | -
R07076: rxn04879 | 4-Bromophenol-2,3-epoxide <=> 4-Bromocatechol | cytosol | - | - | -
R07077: rxn04880 | 4-Bromocatechol <=> 4-Bromo-1,2-benzoquinone | cytosol | - | - | -
R07073: rxn04876 | Bromobenzene-3,4-oxide <=> 4-Bromophenol | cytosol | - | - | -
R07075: 4-Bromophenol, NADPH:oxygen oxidoreductase (RH-hydroxylating or | O2 + H+ + NADPH + 4-Bromophenol <=> H2O + NADP+ + 4-Bromophenol-2,3-epoxide | cytosol | - | - | -
R07068: Bromobenzene, NADPH:oxygen oxidoreductase (RH-hydroxylating or | O2 + H+ + NADPH + Bromobenzene <=> H2O + NADP+ + Bromobenzene-2,3-oxide | cytosol | - | - | -
R07070: Bromobenzene-2,3-oxide:glutathione R-transferase | Reduced glutathione + Bromobenzene-2,3-oxide <=> 2,3-Dihydro-2-S-glutathionyl-3-hydroxy bromobenzene | cytosol | - | - | -
R07072: bromobenzene-2,3-oxide hydrolase | H2O + Bromobenzene-2,3-oxide <=> Bromobenzene-2,3-dihydrodiol | cytosol | - | - | -
R07074: rxn04877 | Bromobenzene-2,3-oxide <=> 2-Bromophenol | cytosol | - | - | -
R07079: Benzpyrene, NADPH:oxygen oxidoreductase (RH-hydroxylating or | O2 + H+ + NADPH + Benzpyrene <=> H2O + NADP+ + Benzo[a]pyrene-9,10-oxide | cytosol | - | - | -
R07086: rxn04889 | Benzo[a]pyrene-9,10-oxide <=> 9-Hydroxybenzo[a]pyrene | cytosol | - | - | -
R07087: 9-Hydroxybenzo[a]pyrene, NADPH:oxygen oxidoreductase | O2 + H+ + NADPH + 9-Hydroxybenzo[a]pyrene <=> H2O + NADP+ + 9-Hydroxybenzo[a]pyrene-4,5-oxide | cytosol | - | - | -
R07080: Benzpyrene,NADPH:oxygen oxidoreductase (RH-hydroxylating or | O2 + H+ + NADPH + Benzpyrene <=> H2O + NADP+ + Benzo[a]pyrene-7,8-oxide | cytosol | - | - | -
R07082: benzo[a]pyrene-7,8-oxide hydrolase | H2O + Benzo[a]pyrene-7,8-oxide <=> Benzo[a]pyrene-7,8-diol | cytosol | - | - | -
R07084: Benzo[a]pyrene-7,8-diol:glutathione R-transferase | Reduced glutathione + Benzo[a]pyrene-7,8-diol <=> H2O + 7,8-Dihydro-7-hydroxy-8-S-glutathionyl-benzo[a]pyrene | cytosol | - | - | -
R07085: Benzo[a]pyrene-7,8-diol, NADPH:oxygen oxidoreductase | O2 + H+ + NADPH + Benzo[a]pyrene-7,8-diol <=> H2O + NADP+ + Benzo[a]pyrene-7,8-dihydrodiol-9,10-oxide | cytosol | - | - | -
R07081: Benzpyrene,NADPH:oxygen oxidoreductase (RH-hydroxylating or | O2 + H+ + NADPH + Benzpyrene <=> H2O + NADP+ + Benzo[a]pyrene-4,5-oxide | cytosol | - | - | -
R07083: Benzo[a]pyrene-4,5-oxide:glutathione R-transferase | Reduced glutathione + Benzo[a]pyrene-4,5-oxide <=> 4,5-Dihydro-4-hydroxy-5-S-glutathionyl-benzo[a]pyrene | cytosol | - | - | -
R07088: 1,1-Dichloroethylene, NADPH:oxygen oxidoreductase (RH-hydroxylating | O2 + H+ + NADPH + Vinylidene chloride <=> H2O + NADP+ + 2,2-Dichloroacetaldehyde | cytosol | - | - | -
R07091: 2,2-Dichloroacetaldehyde:glutathione R-transferase | Reduced glutathione + 2,2-Dichloroacetaldehyde <=> S-(2,2-Dichloro-1-hydroxy)ethyl glutathione | cytosol | - | - | -
R07095: rxn04898 | H2O + 2,2-Dichloroacetaldehyde <=> 2,2-Dichloro-1,1-ethanediol | cytosol | - | - | -
R07089: 1,1-Dichloroethylene, NADPH:oxygen oxidoreductase (RH-hydroxylating | O2 + H+ + NADPH + Vinylidene chloride <=> H2O + NADP+ + 2,2-Dichlorooxirane | cytosol | - | - | -
R07092: 1,1-Dichloroethylene epoxide:glutathione R-transferase | Reduced glutathione + 2,2-Dichlorooxirane <=> Cl- + 2-(S-Glutathionyl)acetyl chloride | cytosol | - | - | -
R07093: Chloroacetyl chloride:glutathione R-transferase | Reduced glutathione + Chloroacetyl chloride <=> Cl- + S-(2-Chloroacetyl)glutathione | cytosol | - | - | -
R07094: 2-(S-Glutathionyl)acetyl chloride:glutathione R-transferase | Reduced glutathione + 2-(S-Glutathionyl)acetyl chloride <=> Cl- + 2-(S-Glutathionyl)acetyl glutathione | cytosol | - | - | -
R07100: Trichloroethene:glutathione R-transferase | Reduced glutathione + TCE <=> Cl- + DCVG | cytosol | - | - | -
R07124: rxn04927 | H2O + 2-(S-Glutathionyl)acetyl glutathione <=> Reduced glutathione + 2-S-Glutathionyl acetate | cytosol | - | - | -
R07097: rxn07183 | H2O + 2-(S-Glutathionyl)acetyl chloride <=> 2-S-Glutathionyl acetate | cytosol | - | - | -
R07113: 1,2-Dibromoethane:glutathione R-transferase | H+ + Reduced glutathione + 1,2-Dibromoethane <=> 2 HBr + Glutathione episulfonium ion | cytosol | - | - | -
R07112: 1,2-Dibromoethane,NADPH:oxygen oxidoreductase (RH-hydroxylating or | O2 + H+ + NADPH + 1,2-Dibromoethane <=> H2O + NADP+ + HBr + 2-Bromoacetaldehyde | cytosol | - | - | -
R07116: 2-Bromoacetaldehyde:glutathione R-transferase | Reduced glutathione + 2-Bromoacetaldehyde <=> HBr + S-(Formylmethyl)glutathione | cytosol | - | - | -
R07114: rxn04917 | S-(Formylmethyl)glutathione <=> Thiodiacetic acid | cytosol | - | - | -
R07115: rxn04918 | S-(Formylmethyl)glutathione <=> Thiodiacetic acid sulfoxide | cytosol | - | - | -
R07120: rxn04923 | S-(Formylmethyl)glutathione <=> S-(2-Hydroxyethyl)glutathione | cytosol | - | - | -
R07117: rxn04920 | H2O + Glutathione episulfonium ion <=> S-(2-Hydroxyethyl)glutathione | cytosol | - | - | -
R07118: rxn04921 | S-(2-Hydroxyethyl)glutathione <=> S-(2-Hydroxyethyl)-N-acetyl-L-cysteine | cytosol | - | - | -
R07119: rxn04922 | Glutathione episulfonium ion <=> S-[2-(N7-Guanyl)ethyl]-N-acetyl-L-cysteine | cytosol | - | - | -
R07090: 1,1-Dichloroethylene, NADPH:oxygen oxidoreductase (RH-hydroxylating | O2 + H+ + NADPH + Vinylidene chloride <=> H2O + NADP+ + Chloroacetyl chloride | cytosol | - | - | -
R07096: rxn07182 | H2O + Chloroacetyl chloride <=> Chloroacetic acid | cytosol | - | - | -
R07098: Trichloroethene, NADPH:oxygen oxidoreductase (RH-hydroxylating or | O2 + H+ + NADPH + TCE <=> H2O + NADP+ + TCE epoxide | cytosol | - | - | -
R07102: rxn04905 | TCE epoxide <=> Dichloroacetyl chloride | cytosol | - | - | -
R07103: rxn04906 | Dichloroacetyl chloride <=> Dichloroacetate | cytosol | - | - | -
R07123: rxn04926 | Trichloroacetate <=> Dichloroacetate | cytosol | - | - | -
R07099: Trichloroethene, NADPH:oxygen oxidoreductase (RH-hydroxylating or | O2 + H+ + NADPH + TCE <=> H2O + NADP+ + Chloral | cytosol | - | - | -
R07101: rxn04904 | H2O + Chloral <=> Chloral hydrate | cytosol | - | - | -
R07104: Chloral:NAD(P)+ oxidoreductase | NAD+ + Chloral hydrate <=> H+ + NADH + Trichloroacetate | cytosol | - | - | -
R07107: Trichloroethanol, NADPH:oxygen oxidoreductase (RH-hydroxylating or | O2 + H+ + NADPH + Trichloroethanol <=> H2O + NADP+ + Trichloroacetate | cytosol | - | - | -
R07105: Trichloroethanol:NAD+ oxidoreductase | H+ + NADH + Chloral hydrate <=> H2O + NAD+ + Trichloroethanol | cytosol | - | - | -
R07106: UDP-glucuronate beta-D-glucuronosyltransferase | UDP-D-glucuronate + Trichloroethanol <=> UDP C9H11N2O12P2 + Urochloralic acid | cytosol | - | - | -